Path2Models BMID000000142452: Folate biosynthesis
Organism: Paenibacillus mucilaginosus K02
27 reactions and 17 genes.
The model assigns no subsystems; reactions are grouped by the KEGG pathway of their KEGG reaction, so a group may be only a fragment of its pathway. Arrows are two-way because the pipeline did not curate directions.

- H(+) + NADH(2-) + folate <-> dihydrofolate(2-) + NAD(+) in the intracellular. dihydrofolate:NAD+ oxidoreductase (EC 1.5.1.3), encoded by B2K_04320. KEGG R02235.
- H(+) + NADH(2-) + dihydrofolate(2-) <-> (6S)-5,6,7,8-tetrahydrofolate + NAD(+) in the intracellular. 5,6,7,8-tetrahydrofolate:NAD+ oxidoreductase (EC 1.5.1.3), encoded by B2K_04320. KEGG R00936.
- 2 H(+) + 2 NADH(2-) + folate <-> (6S)-5,6,7,8-tetrahydrofolate + 2 NAD(+) in the intracellular. 5,6,7,8-tetrahydrofolate:NAD+ oxidoreductase (EC 1.5.1.3), encoded by B2K_04320. KEGG R00937.
- H(+) + dihydrofolate(2-) + NADPH <-> NADP(+) + (6S)-5,6,7,8-tetrahydrofolate in the intracellular. 5,6,7,8-tetrahydrofolate:NADP+ oxidoreductase (EC 1.5.1.3), encoded by B2K_04320. KEGG R00939.
- H(+) + NADPH + folate <-> dihydrofolate(2-) + NADP(+) in the intracellular. dihydrofolate:NADP+ oxidoreductase (EC 1.5.1.3), encoded by B2K_04320. KEGG R02236.
- H(+) + dihydrofolate(2-) + ADP + phosphate <-> ATP + L-glutamate + 7,8-dihydropteroate in the intracellular. 7,8-dihydropteroate:L-glutamate ligase (ADP-forming) (EC 6.3.2.12, 6.3.2.17), encoded by B2K_30820. KEGG R02237.
- 2-Amino-4-hydroxy-6-hydroxymethyl-7,8-dihydropteridine diphosphate + 4-aminobenzoate <-> diphosphate(3-) + 7,8-dihydropteroate in the intracellular. 2-amino-4-hydroxy-6-hydroxymethyl-7,8-dihydropteridine-diphosphate:4-aminobenzoate 2-amino-4-hydroxydihydropteridine-6-methenyltransferase (EC 2.5.1.15), encoded by B2K_35865. KEGG R03067.
- H2O + 7,8-dihydropteroate <-> 4-aminobenzoate + 2-amino-6-(hydroxymethyl)-7,8-dihydropteridin-4-ol in the intracellular. 2-amino-4-hydroxy-6-hydroxymethyl-7,8-dihydropteridine:4-aminobenzoate 2-amino-4-hydroxydihydropteridine-6-methenyltransferase (EC 2.5.1.15), encoded by B2K_35865. KEGG R03066.
- H(+) + 2-Amino-4-hydroxy-6-hydroxymethyl-7,8-dihydropteridine diphosphate + AMP <-> ATP + 2-amino-6-(hydroxymethyl)-7,8-dihydropteridin-4-ol in the intracellular. ATP:2-amino-4-hydroxy-6-hydroxymethyl-7,8-dihydropteridine 6'-pyrophosphotransferase (EC 2.7.6.3), encoded by B2K_35855. KEGG R03503.
- 7,8-dihydroneopterin <-> glycolaldehyde + 2-amino-6-(hydroxymethyl)-7,8-dihydropteridin-4-ol in the intracellular. 2-amino-4-hydroxy-6-(D-erythro-1,2,3-trihydroxypropyl)-7,8-dihydropteridine glycolaldehyde-lyase (EC 4.1.2.25), encoded by B2K_35860. KEGG R03504.
- H(+) + pyruvate + 4-aminobenzoate <-> 4-amino-4-deoxychorismate(1-) in the intracellular. 4-amino-4-deoxychorismate pyruvate-lyase (EC 4.1.3.38), encoded by B2K_35870. KEGG R05553.
- chorismate(2-) + L-glutamine zwitterion <-> 4-amino-4-deoxychorismate(1-) + L-glutamate in the intracellular. chorismate:L-glutamine aminotransferase (EC 2.6.1.85), encoded by B2K_35880. KEGG R01716.
- Tetrahydrofolyl-[Glu](n) + ATP + L-glutamate <-> Tetrahydrofolyl-[Glu](n) + ADP + phosphate in the intracellular. Tetrahydrofolyl-[Glu](n):L-glutamate gamma-ligase (ADP-forming) (EC 6.3.2.17), encoded by B2K_30820. KEGG R04241.
- ATP + (6S)-5,6,7,8-tetrahydrofolate + L-glutamate <-> a tetrahydrofolate-glutamate + ADP + phosphate in the intracellular. Tetrahydrofolate:L-glutamate gamma-ligase (ADP-forming) (EC 6.3.2.17), encoded by B2K_30820. KEGG R00942.
- H2O + GTP <-> diphosphate(3-) + cyclic pyranopterin monophosphate hydrate in the intracellular. GTP 8,9-lyase (cyclic pyranopterin monophosphate-forming) (EC 4.1.99.18), encoded by B2K_02750 or B2K_04750. KEGG R09394.
- cyclic pyranopterin monophosphate hydrate + 2 a sulfur acceptor <-> Molybdopterin in the intracellular. R09395, encoded by B2K_07495. KEGG R09395.
- 2 H(+) + 2 NADPH + folate <-> 2 NADP(+) + (6S)-5,6,7,8-tetrahydrofolate in the intracellular. 5,6,7,8-tetrahydrofolate:NADP+ oxidoreductase (EC 1.5.1.3), encoded by B2K_04320. KEGG R00940.
- 3 H(+) + 7-cyano-7-deazaguanine + 2 NADPH <-> 7-ammoniomethyl-7-deazaguanine + 2 NADP(+) in the intracellular. 7-aminomethyl-7-carbaguanine:NADP+ oxidoreductase (EC 1.7.1.13), encoded by B2K_33095. KEGG R07605.
- H(+) + H2O + GTP <-> Formamidopyrimidine nucleoside triphosphate in the intracellular. GTP 8,9-hydrolase (EC 3.5.4.16), encoded by B2K_02480. KEGG R00428.
- H2O + Formamidopyrimidine nucleoside triphosphate <-> 2 H(+) + formate + triaminopyrimidine triphosphate in the intracellular. formamidopyrimidine nucleoside triphosphate amidohydrolase (EC 3.5.4.16), encoded by B2K_02480. KEGG R05046.
- H(+) + triaminopyrimidine triphosphate <-> 2,5-Diamino-6-(5'-triphosphoryl-3',4'-trihydroxy-2'-oxopentyl)- amino-4-oxopyrimidine in the intracellular. 2,5-Diaminopyrimidine nucleoside triphosphate mutase (EC 3.5.4.16), encoded by B2K_02480. KEGG R05048.
- H(+) + H2O + 7,8-dihydroneopterin 3'-triphosphate(4-) <-> 2,5-Diamino-6-(5'-triphosphoryl-3',4'-trihydroxy-2'-oxopentyl)- amino-4-oxopyrimidine in the intracellular. 2-Amino-4-hydroxy-6-(erythro-1,2,3-trihydroxypropyl) dihydropteridine triphosphate hydrolase (EC 3.5.4.16), encoded by B2K_02480. KEGG R04639.
- H(+) + H2O + 7-cyano-7-deazaguanine + ADP + phosphate <-> NH4(+) + ATP + 7-carboxy-7-deazaguanine in the intracellular. 7-carboxy-7-carbaguanine:ammonia ligase (ADP-forming) (EC 6.3.4.20), encoded by B2K_09910. KEGG R09978.
- H(+) + 6-carboxy-5,6,7,8-tetrahydropterin <-> NH4(+) + 7-carboxy-7-deazaguanine in the intracellular. 6-carboxy-5,6,7,8-tetrahydropterin ammonia-lyase (EC 4.3.99.3), encoded by B2K_09905. KEGG R10002.
- 3 H2O + 7,8-dihydroneopterin 3'-triphosphate(4-) <-> 2 H(+) + 3 phosphate + 7,8-dihydroneopterin in the intracellular. 2-Amino-4-hydroxy-6-(erythro-1,2,3-trihydroxypropyl) dihydropteridine triphosphate phosphohydrolase (alkaline optimum) (EC 3.1.3.1), encoded by B2K_03725 or B2K_26010. KEGG R04620.
- H(+) + triphosphate(4-) + 6-pyruvoyl-5,6,7,8-tetrahydropterin <-> H(+) + 7,8-dihydroneopterin 3'-triphosphate(4-) in the intracellular. 2-amino-4-hydroxy-6-(erythro-1,2,3-trihydroxypropyl) dihydropteridine triphosphate lyase (EC 4.2.3.12), encoded by B2K_09900. KEGG R04286.
- H(+) + H2O + 7,8-dihydroneopterin 3'-triphosphate(4-) <-> 2 H(+) + 6-carboxy-5,6,7,8-tetrahydropterin + triphosphate(4-) + acetaldehyde in the intracellular. 7,8-dihydroneopterin 3'-triphosphate acetaldehyde-lyase (6-carboxy-5,6,7,8-tetrahydropterin and triphosphate-forming) (EC 4.1.2.50), encoded by B2K_09900. KEGG R09959.